Fatty acid metabolism in Saccharomyces cerevisiae S288C (part 2 of 2)
Subsystem of ecYeastGEM_Std (SysBioChalmers/workshops), a genome-scale metabolic model of Saccharomyces cerevisiae S288C. It holds 186 reactions and 24 genes.

95. B-hydroxyacyl-CoA dehydratase (trans-hexacos-2-enoyl-CoA) (No1) (r_2174No1)
   (S)-3-hydroxyhexacosanoyl-CoA [endoplasmic reticulum membrane] + 2.9551e-10 prot_P40857 [cytoplasm] => H2O [endoplasmic reticulum membrane] + trans-hexacos-2-enoyl-CoA [endoplasmic reticulum membrane]
   Genes: PHS1 [YJL097W]

96. trans-2-enoyl-CoA reductase (n-C26:0CoA) (No1) (r_2181No1)
   H+ [endoplasmic reticulum membrane] + NADPH [endoplasmic reticulum membrane] + trans-hexacos-2-enoyl-CoA [endoplasmic reticulum membrane] + 0.0064599 prot_Q99190 [cytoplasm] => NADP(+) [endoplasmic reticulum membrane] + hexacosanoyl-CoA [endoplasmic reticulum membrane]
   Genes: TSC13 [YDL015C]

97. B-hydroxyacyl-CoA dehydratase (trans-hexacos-2-enoyl-CoA) (reversible) (No1) (r_2174_REVNo1)
   H2O [endoplasmic reticulum membrane] + trans-hexacos-2-enoyl-CoA [endoplasmic reticulum membrane] + 2.9551e-10 prot_P40857 [cytoplasm] => (S)-3-hydroxyhexacosanoyl-CoA [endoplasmic reticulum membrane]
   Genes: PHS1 [YJL097W]

98. B-hydroxyacyl-CoA dehydratase (trans-tetracos-2-enoyl-CoA) (reversible) (No1) (r_2173_REVNo1)
   H2O [endoplasmic reticulum membrane] + trans-tetracos-2-enoyl-CoA [endoplasmic reticulum membrane] + 2.9551e-10 prot_P40857 [cytoplasm] => 3-hydroxytetracosanoyl-CoA [endoplasmic reticulum membrane]
   Genes: PHS1 [YJL097W]

99. elongase II or III (3-oxotetracosanoyl-CoA) (No2) (r_2159No2)
   0.00010288 prot_P40319 [cytoplasm] + pmet_r_2159 [endoplasmic reticulum membrane] => carbon dioxide [endoplasmic reticulum membrane] + coenzyme A [endoplasmic reticulum membrane] + 3-oxotetracosanoyl-CoA [endoplasmic reticulum membrane]
   Genes: ELO3 [YLR372W]

100. B-hydroxyacyl-CoA dehydratase (trans-docos-2-enoyl-CoA) (reversible) (No1) (r_2172_REVNo1)
   H2O [endoplasmic reticulum membrane] + trans-docos-2-enoyl-CoA [endoplasmic reticulum membrane] + 2.9551e-10 prot_P40857 [cytoplasm] => 3-hydroxydocosanoyl-CoA [endoplasmic reticulum membrane]
   Genes: PHS1 [YJL097W]

101. elongase II or III (3-oxodocosanoyl-CoA) (No2) (r_2158No2)
   0.00010288 prot_P40319 [cytoplasm] + pmet_r_2158 [endoplasmic reticulum membrane] => carbon dioxide [endoplasmic reticulum membrane] + coenzyme A [endoplasmic reticulum membrane] + 3-oxodocosanoyl-CoA [endoplasmic reticulum membrane]
   Genes: ELO3 [YLR372W]

102. B-hydroxyacyl-CoA dehydratase (trans-icos-2-enoyl-CoA) (reversible) (No1) (r_2171_REVNo1)
   H2O [endoplasmic reticulum membrane] + trans-icos-2-enoyl-CoA [endoplasmic reticulum membrane] + 2.9551e-10 prot_P40857 [cytoplasm] => 3-hydroxyicosanoyl-CoA [endoplasmic reticulum membrane]
   Genes: PHS1 [YJL097W]

103. elongase II or III (3-oxoicosanoyl-CoA) (No2) (r_2157No2)
   pmet_r_2157 [endoplasmic reticulum membrane] + 0.00010288 prot_P40319 [cytoplasm] => carbon dioxide [endoplasmic reticulum membrane] + coenzyme A [endoplasmic reticulum membrane] + 3-oxoicosanoyl-CoA [endoplasmic reticulum membrane]
   Genes: ELO3 [YLR372W]

104. stearoyl-CoA desaturase (n-C18:0CoA -> n-C18:1CoA), ER membrane (No1) (r_2183No1)
   H+ [endoplasmic reticulum membrane] + stearoyl-CoA [endoplasmic reticulum membrane] + oxygen [endoplasmic reticulum membrane] + NADH [endoplasmic reticulum membrane] + 0.00079365 prot_P21147 [cytoplasm] => 2 H2O [endoplasmic reticulum membrane] + NAD [endoplasmic reticulum membrane] + oleoyl-CoA [endoplasmic reticulum membrane]
   Genes: OLE1 [YGL055W]

105. fatty-acid--CoA ligase (octadecenoate), ER membrane (reversible) (arm) (arm_r_2199_REV)
   oleoyl-CoA + AMP + diphosphate => pmet_r_2199_REV  (endoplasmic reticulum membrane)
   Genes: FAA4 [YMR246W] or FAA1 [YOR317W]

106. fatty-acid--CoA ligase (octadecenoate), ER membrane (reversible) (No1) (r_2199_REVNo1)
   0.00079271 prot_P47912 [cytoplasm] + pmet_r_2199_REV [endoplasmic reticulum membrane] => coenzyme A [endoplasmic reticulum membrane] + ATP [endoplasmic reticulum membrane] + oleate [endoplasmic reticulum membrane]
   Genes: FAA4 [YMR246W]

107. fatty-acid--CoA ligase (octadecenoate), ER membrane (arm) (arm_r_2199)
   coenzyme A + ATP + oleate => pmet_r_2199  (endoplasmic reticulum membrane)
   Genes: FAA4 [YMR246W] or FAA1 [YOR317W]

108. fatty-acid--CoA ligase (octadecenoate), ER membrane (No1) (r_2199No1)
   0.0095785 prot_P47912 [cytoplasm] + pmet_r_2199 [endoplasmic reticulum membrane] => oleoyl-CoA [endoplasmic reticulum membrane] + AMP [endoplasmic reticulum membrane] + diphosphate [endoplasmic reticulum membrane]
   Genes: FAA4 [YMR246W]

109. fatty-acid--CoA ligase (octadecenoate), ER membrane (No2) (r_2199No2)
   0.0095785 prot_P30624 [cytoplasm] + pmet_r_2199 [endoplasmic reticulum membrane] => oleoyl-CoA [endoplasmic reticulum membrane] + AMP [endoplasmic reticulum membrane] + diphosphate [endoplasmic reticulum membrane]
   Genes: FAA1 [YOR317W]

110. fatty-acid--CoA ligase (octadecenoate), ER membrane (reversible) (No2) (r_2199_REVNo2)
   0.00079271 prot_P30624 [cytoplasm] + pmet_r_2199_REV [endoplasmic reticulum membrane] => coenzyme A [endoplasmic reticulum membrane] + ATP [endoplasmic reticulum membrane] + oleate [endoplasmic reticulum membrane]
   Genes: FAA1 [YOR317W]

111. fatty-acid--CoA ligase (octadecanoate), ER membrane (reversible) (arm) (arm_r_2198_REV)
   stearoyl-CoA + AMP + diphosphate => pmet_r_2198_REV  (endoplasmic reticulum membrane)
   Genes: FAA4 [YMR246W] or FAA1 [YOR317W]

112. fatty-acid--CoA ligase (octadecanoate), ER membrane (reversible) (No1) (r_2198_REVNo1)
   0.00079271 prot_P47912 [cytoplasm] + pmet_r_2198_REV [endoplasmic reticulum membrane] => coenzyme A [endoplasmic reticulum membrane] + ATP [endoplasmic reticulum membrane] + stearate [endoplasmic reticulum membrane]
   Genes: FAA4 [YMR246W]

113. fatty-acid--CoA ligase (octadecanoate), ER membrane (arm) (arm_r_2198)
   coenzyme A + ATP + stearate => pmet_r_2198  (endoplasmic reticulum membrane)
   Genes: FAA4 [YMR246W] or FAA1 [YOR317W]

114. fatty-acid--CoA ligase (octadecanoate), ER membrane (No1) (r_2198No1)
   0.0095785 prot_P47912 [cytoplasm] + pmet_r_2198 [endoplasmic reticulum membrane] => stearoyl-CoA [endoplasmic reticulum membrane] + AMP [endoplasmic reticulum membrane] + diphosphate [endoplasmic reticulum membrane]
   Genes: FAA4 [YMR246W]

115. fatty-acid--CoA ligase (octadecanoate), ER membrane (No2) (r_2198No2)
   0.0095785 prot_P30624 [cytoplasm] + pmet_r_2198 [endoplasmic reticulum membrane] => stearoyl-CoA [endoplasmic reticulum membrane] + AMP [endoplasmic reticulum membrane] + diphosphate [endoplasmic reticulum membrane]
   Genes: FAA1 [YOR317W]

116. fatty-acid--CoA ligase (octadecanoate), ER membrane (reversible) (No2) (r_2198_REVNo2)
   0.00079271 prot_P30624 [cytoplasm] + pmet_r_2198_REV [endoplasmic reticulum membrane] => coenzyme A [endoplasmic reticulum membrane] + ATP [endoplasmic reticulum membrane] + stearate [endoplasmic reticulum membrane]
   Genes: FAA1 [YOR317W]

117. B-hydroxyacyl-CoA dehydratase (trans-octadec-2-enoyl-CoA) (reversible) (No1) (r_2170_REVNo1)
   H2O [endoplasmic reticulum membrane] + trans-octadec-2-enoyl-CoA [endoplasmic reticulum membrane] + 2.9551e-10 prot_P40857 [cytoplasm] => 3-hydroxyoctadecanoyl-CoA [endoplasmic reticulum membrane]
   Genes: PHS1 [YJL097W]

118. palmitoyl-CoA desaturase (n-C16:0CoA -> n-C16:1CoA), ER membrane (No1) (r_2182No1)
   H+ [endoplasmic reticulum membrane] + palmitoyl-CoA [endoplasmic reticulum membrane] + oxygen [endoplasmic reticulum membrane] + NADH [endoplasmic reticulum membrane] + 0.00055556 prot_P21147 [cytoplasm] => 2 H2O [endoplasmic reticulum membrane] + palmitoleoyl-CoA(4-) [endoplasmic reticulum membrane] + NAD [endoplasmic reticulum membrane]
   Genes: OLE1 [YGL055W]

119. fatty-acid--CoA ligase (hexadecenoate), ER membrane (reversible) (arm) (arm_r_2197_REV)
   palmitoleoyl-CoA(4-) + AMP + diphosphate => pmet_r_2197_REV  (endoplasmic reticulum membrane)
   Genes: FAA4 [YMR246W] or FAA1 [YOR317W]

120. fatty-acid--CoA ligase (hexadecenoate), ER membrane (reversible) (No1) (r_2197_REVNo1)
   0.00079271 prot_P47912 [cytoplasm] + pmet_r_2197_REV [endoplasmic reticulum membrane] => coenzyme A [endoplasmic reticulum membrane] + ATP [endoplasmic reticulum membrane] + palmitoleate [endoplasmic reticulum membrane]
   Genes: FAA4 [YMR246W]

121. fatty-acid--CoA ligase (hexadecenoate), ER membrane (arm) (arm_r_2197)
   coenzyme A + ATP + palmitoleate => pmet_r_2197  (endoplasmic reticulum membrane)
   Genes: FAA4 [YMR246W] or FAA1 [YOR317W]

122. fatty-acid--CoA ligase (hexadecenoate), ER membrane (No1) (r_2197No1)
   0.0095785 prot_P47912 [cytoplasm] + pmet_r_2197 [endoplasmic reticulum membrane] => palmitoleoyl-CoA(4-) [endoplasmic reticulum membrane] + AMP [endoplasmic reticulum membrane] + diphosphate [endoplasmic reticulum membrane]
   Genes: FAA4 [YMR246W]

123. fatty-acid--CoA ligase (hexadecenoate), ER membrane (No2) (r_2197No2)
   0.0095785 prot_P30624 [cytoplasm] + pmet_r_2197 [endoplasmic reticulum membrane] => palmitoleoyl-CoA(4-) [endoplasmic reticulum membrane] + AMP [endoplasmic reticulum membrane] + diphosphate [endoplasmic reticulum membrane]
   Genes: FAA1 [YOR317W]

124. fatty-acid--CoA ligase (hexadecenoate), ER membrane (reversible) (No2) (r_2197_REVNo2)
   0.00079271 prot_P30624 [cytoplasm] + pmet_r_2197_REV [endoplasmic reticulum membrane] => coenzyme A [endoplasmic reticulum membrane] + ATP [endoplasmic reticulum membrane] + palmitoleate [endoplasmic reticulum membrane]
   Genes: FAA1 [YOR317W]

125. fatty-acid--CoA ligase (hexadecanoate), ER membrane (reversible) (arm) (arm_r_2196_REV)
   palmitoyl-CoA + AMP + diphosphate => pmet_r_2196_REV  (endoplasmic reticulum membrane)
   Genes: FAA4 [YMR246W] or FAA1 [YOR317W]

126. fatty-acid--CoA ligase (hexadecanoate), ER membrane (reversible) (No1) (r_2196_REVNo1)
   0.00079271 prot_P47912 [cytoplasm] + pmet_r_2196_REV [endoplasmic reticulum membrane] => coenzyme A [endoplasmic reticulum membrane] + ATP [endoplasmic reticulum membrane] + palmitate [endoplasmic reticulum membrane]
   Genes: FAA4 [YMR246W]

127. fatty-acid--CoA ligase (hexadecanoate), ER membrane (arm) (arm_r_2196)
   coenzyme A + ATP + palmitate => pmet_r_2196  (endoplasmic reticulum membrane)
   Genes: FAA4 [YMR246W] or FAA1 [YOR317W]

128. fatty-acid--CoA ligase (hexadecanoate), ER membrane (No1) (r_2196No1)
   0.0095785 prot_P47912 [cytoplasm] + pmet_r_2196 [endoplasmic reticulum membrane] => palmitoyl-CoA [endoplasmic reticulum membrane] + AMP [endoplasmic reticulum membrane] + diphosphate [endoplasmic reticulum membrane]
   Genes: FAA4 [YMR246W]

129. fatty-acid--CoA ligase (hexadecanoate), ER membrane (No2) (r_2196No2)
   0.0095785 prot_P30624 [cytoplasm] + pmet_r_2196 [endoplasmic reticulum membrane] => palmitoyl-CoA [endoplasmic reticulum membrane] + AMP [endoplasmic reticulum membrane] + diphosphate [endoplasmic reticulum membrane]
   Genes: FAA1 [YOR317W]

130. fatty-acid--CoA ligase (hexadecanoate), ER membrane (reversible) (No2) (r_2196_REVNo2)
   0.00079271 prot_P30624 [cytoplasm] + pmet_r_2196_REV [endoplasmic reticulum membrane] => coenzyme A [endoplasmic reticulum membrane] + ATP [endoplasmic reticulum membrane] + palmitate [endoplasmic reticulum membrane]
   Genes: FAA1 [YOR317W]

131. B-hydroxyacyl-CoA dehydratase (trans-hexadec-2-enoyl-CoA) (reversible) (No1) (r_2169_REVNo1)
   H2O [endoplasmic reticulum membrane] + trans-hexadec-2-enoyl-CoA [endoplasmic reticulum membrane] + 2.9551e-10 prot_P40857 [cytoplasm] => (S)-3-hydroxypalmitoyl-CoA [endoplasmic reticulum membrane]
   Genes: PHS1 [YJL097W]

132. fatty-acid--CoA ligase (tetradecanoate), ER membrane (reversible) (arm) (arm_r_2195_REV)
   myristoyl-CoA + AMP + diphosphate => pmet_r_2195_REV  (endoplasmic reticulum membrane)
   Genes: FAA4 [YMR246W] or FAA1 [YOR317W]

133. fatty-acid--CoA ligase (tetradecanoate), ER membrane (reversible) (No1) (r_2195_REVNo1)
   0.00079271 prot_P47912 [cytoplasm] + pmet_r_2195_REV [endoplasmic reticulum membrane] => coenzyme A [endoplasmic reticulum membrane] + ATP [endoplasmic reticulum membrane] + myristate [endoplasmic reticulum membrane]
   Genes: FAA4 [YMR246W]

134. fatty-acid--CoA ligase (tetradecanoate), ER membrane (arm) (arm_r_2195)
   coenzyme A + ATP + myristate => pmet_r_2195  (endoplasmic reticulum membrane)
   Genes: FAA4 [YMR246W] or FAA1 [YOR317W]

135. fatty-acid--CoA ligase (tetradecanoate), ER membrane (No1) (r_2195No1)
   pmet_r_2195 [endoplasmic reticulum membrane] + 0.0095785 prot_P47912 [cytoplasm] => myristoyl-CoA [endoplasmic reticulum membrane] + AMP [endoplasmic reticulum membrane] + diphosphate [endoplasmic reticulum membrane]
   Genes: FAA4 [YMR246W]

136. fatty-acid--CoA ligase (tetradecanoate), ER membrane (No2) (r_2195No2)
   0.0095785 prot_P30624 [cytoplasm] + pmet_r_2195 [endoplasmic reticulum membrane] => myristoyl-CoA [endoplasmic reticulum membrane] + AMP [endoplasmic reticulum membrane] + diphosphate [endoplasmic reticulum membrane]
   Genes: FAA1 [YOR317W]

137. fatty-acid--CoA ligase (tetradecanoate), ER membrane (reversible) (No2) (r_2195_REVNo2)
   0.00079271 prot_P30624 [cytoplasm] + pmet_r_2195_REV [endoplasmic reticulum membrane] => coenzyme A [endoplasmic reticulum membrane] + ATP [endoplasmic reticulum membrane] + myristate [endoplasmic reticulum membrane]
   Genes: FAA1 [YOR317W]

138. B-hydroxyacyl-CoA dehydratase (trans-tetradec-2-enoyl-CoA) (reversible) (No1) (r_2168_REVNo1)
   H2O [endoplasmic reticulum membrane] + trans-tetradec-2-enoyl-CoA [endoplasmic reticulum membrane] + 2.9551e-10 prot_P40857 [cytoplasm] => (S)-3-hydroxytetradecanoyl-CoA [endoplasmic reticulum membrane]
   Genes: PHS1 [YJL097W]

139. fatty-acid--CoA ligase (dodecanoate), ER membrane (No1) (r_2194No1)
   coenzyme A [endoplasmic reticulum membrane] + ATP [endoplasmic reticulum membrane] + laurate [endoplasmic reticulum membrane] + 0.0095785 prot_P30624 [cytoplasm] => lauroyl-CoA [endoplasmic reticulum membrane] + AMP [endoplasmic reticulum membrane] + diphosphate [endoplasmic reticulum membrane]
   Genes: FAA1 [YOR317W]

140. fatty-acid--CoA ligase (dodecanoate), ER membrane (reversible) (No1) (r_2194_REVNo1)
   lauroyl-CoA [endoplasmic reticulum membrane] + AMP [endoplasmic reticulum membrane] + diphosphate [endoplasmic reticulum membrane] + 0.00079271 prot_P30624 [cytoplasm] => coenzyme A [endoplasmic reticulum membrane] + ATP [endoplasmic reticulum membrane] + laurate [endoplasmic reticulum membrane]
   Genes: FAA1 [YOR317W]

141. fatty-acid--CoA ligase (dodecanoate), lipid particle (No1) (r_2200No1)
   coenzyme A [lipid particle] + ATP [lipid particle] + laurate [lipid particle] + 0.0095785 prot_P30624 [cytoplasm] => diphosphate [lipid particle] + AMP [lipid particle] + lauroyl-CoA [lipid particle]
   Genes: FAA1 [YOR317W]

142. fatty-acid--CoA ligase (dodecanoate), lipid particle (reversible) (No1) (r_2200_REVNo1)
   diphosphate [lipid particle] + AMP [lipid particle] + lauroyl-CoA [lipid particle] + 0.00079271 prot_P30624 [cytoplasm] => coenzyme A [lipid particle] + ATP [lipid particle] + laurate [lipid particle]
   Genes: FAA1 [YOR317W]

143. fatty-acid--CoA ligase (tetradecanoate), lipid particle (arm) (arm_r_2201)
   coenzyme A + ATP + myristate => pmet_r_2201  (lipid particle)
   Genes: FAA4 [YMR246W] or FAA1 [YOR317W]

144. fatty-acid--CoA ligase (tetradecanoate), lipid particle (No1) (r_2201No1)
   0.0095785 prot_P47912 [cytoplasm] + pmet_r_2201 [lipid particle] => diphosphate [lipid particle] + AMP [lipid particle] + myristoyl-CoA [lipid particle]
   Genes: FAA4 [YMR246W]

145. fatty-acid--CoA ligase (tetradecanoate), lipid particle (reversible) (arm) (arm_r_2201_REV)
   diphosphate + AMP + myristoyl-CoA => pmet_r_2201_REV  (lipid particle)
   Genes: FAA4 [YMR246W] or FAA1 [YOR317W]

146. fatty-acid--CoA ligase (tetradecanoate), lipid particle (reversible) (No1) (r_2201_REVNo1)
   0.00079271 prot_P47912 [cytoplasm] + pmet_r_2201_REV [lipid particle] => coenzyme A [lipid particle] + ATP [lipid particle] + myristate [lipid particle]
   Genes: FAA4 [YMR246W]

147. fatty-acid--CoA ligase (tetradecanoate), lipid particle (reversible) (No2) (r_2201_REVNo2)
   0.00079271 prot_P30624 [cytoplasm] + pmet_r_2201_REV [lipid particle] => coenzyme A [lipid particle] + ATP [lipid particle] + myristate [lipid particle]
   Genes: FAA1 [YOR317W]

148. fatty-acid--CoA ligase (tetradecanoate), lipid particle (No2) (r_2201No2)
   0.0095785 prot_P30624 [cytoplasm] + pmet_r_2201 [lipid particle] => diphosphate [lipid particle] + AMP [lipid particle] + myristoyl-CoA [lipid particle]
   Genes: FAA1 [YOR317W]

149. fatty-acid--CoA ligase (hexadecanoate), lipid particle (arm) (arm_r_2202)
   coenzyme A + ATP + palmitate => pmet_r_2202  (lipid particle)
   Genes: FAA4 [YMR246W] or FAA1 [YOR317W]

150. fatty-acid--CoA ligase (hexadecanoate), lipid particle (No1) (r_2202No1)
   0.0095785 prot_P47912 [cytoplasm] + pmet_r_2202 [lipid particle] => diphosphate [lipid particle] + AMP [lipid particle] + palmitoyl-CoA [lipid particle]
   Genes: FAA4 [YMR246W]

151. fatty-acid--CoA ligase (hexadecanoate), lipid particle (reversible) (arm) (arm_r_2202_REV)
   diphosphate + AMP + palmitoyl-CoA => pmet_r_2202_REV  (lipid particle)
   Genes: FAA4 [YMR246W] or FAA1 [YOR317W]

152. fatty-acid--CoA ligase (hexadecanoate), lipid particle (reversible) (No1) (r_2202_REVNo1)
   0.00079271 prot_P47912 [cytoplasm] + pmet_r_2202_REV [lipid particle] => coenzyme A [lipid particle] + ATP [lipid particle] + palmitate [lipid particle]
   Genes: FAA4 [YMR246W]

153. fatty-acid--CoA ligase (hexadecanoate), lipid particle (reversible) (No2) (r_2202_REVNo2)
   0.00079271 prot_P30624 [cytoplasm] + pmet_r_2202_REV [lipid particle] => coenzyme A [lipid particle] + ATP [lipid particle] + palmitate [lipid particle]
   Genes: FAA1 [YOR317W]

154. fatty-acid--CoA ligase (hexadecanoate), lipid particle (No2) (r_2202No2)
   0.0095785 prot_P30624 [cytoplasm] + pmet_r_2202 [lipid particle] => diphosphate [lipid particle] + AMP [lipid particle] + palmitoyl-CoA [lipid particle]
   Genes: FAA1 [YOR317W]

155. fatty-acid--CoA ligase (hexadecenoate), lipid particle (arm) (arm_r_2203)
   coenzyme A + ATP + palmitoleate => pmet_r_2203  (lipid particle)
   Genes: FAA4 [YMR246W] or FAA1 [YOR317W]

156. fatty-acid--CoA ligase (hexadecenoate), lipid particle (No1) (r_2203No1)
   0.0095785 prot_P47912 [cytoplasm] + pmet_r_2203 [lipid particle] => diphosphate [lipid particle] + AMP [lipid particle] + palmitoleoyl-CoA(4-) [lipid particle]
   Genes: FAA4 [YMR246W]

157. fatty-acid--CoA ligase (hexadecenoate), lipid particle (reversible) (arm) (arm_r_2203_REV)
   diphosphate + AMP + palmitoleoyl-CoA(4-) => pmet_r_2203_REV  (lipid particle)
   Genes: FAA4 [YMR246W] or FAA1 [YOR317W]

158. fatty-acid--CoA ligase (hexadecenoate), lipid particle (reversible) (No1) (r_2203_REVNo1)
   0.00079271 prot_P47912 [cytoplasm] + pmet_r_2203_REV [lipid particle] => coenzyme A [lipid particle] + ATP [lipid particle] + palmitoleate [lipid particle]
   Genes: FAA4 [YMR246W]

159. fatty-acid--CoA ligase (hexadecenoate), lipid particle (reversible) (No2) (r_2203_REVNo2)
   0.00079271 prot_P30624 [cytoplasm] + pmet_r_2203_REV [lipid particle] => coenzyme A [lipid particle] + ATP [lipid particle] + palmitoleate [lipid particle]
   Genes: FAA1 [YOR317W]

160. fatty-acid--CoA ligase (hexadecenoate), lipid particle (No2) (r_2203No2)
   0.0095785 prot_P30624 [cytoplasm] + pmet_r_2203 [lipid particle] => diphosphate [lipid particle] + AMP [lipid particle] + palmitoleoyl-CoA(4-) [lipid particle]
   Genes: FAA1 [YOR317W]

161. fatty-acid--CoA ligase (octadecanoate), lipid particle (arm) (arm_r_2204)
   coenzyme A + ATP + stearate => pmet_r_2204  (lipid particle)
   Genes: FAA4 [YMR246W] or FAA1 [YOR317W]

162. fatty-acid--CoA ligase (octadecanoate), lipid particle (No1) (r_2204No1)
   0.0095785 prot_P47912 [cytoplasm] + pmet_r_2204 [lipid particle] => diphosphate [lipid particle] + AMP [lipid particle] + stearoyl-CoA [lipid particle]
   Genes: FAA4 [YMR246W]

163. fatty-acid--CoA ligase (octadecanoate), lipid particle (reversible) (arm) (arm_r_2204_REV)
   diphosphate + AMP + stearoyl-CoA => pmet_r_2204_REV  (lipid particle)
   Genes: FAA4 [YMR246W] or FAA1 [YOR317W]

164. fatty-acid--CoA ligase (octadecanoate), lipid particle (reversible) (No1) (r_2204_REVNo1)
   0.00079271 prot_P47912 [cytoplasm] + pmet_r_2204_REV [lipid particle] => coenzyme A [lipid particle] + ATP [lipid particle] + stearate [lipid particle]
   Genes: FAA4 [YMR246W]

165. fatty-acid--CoA ligase (octadecanoate), lipid particle (reversible) (No2) (r_2204_REVNo2)
   0.00079271 prot_P30624 [cytoplasm] + pmet_r_2204_REV [lipid particle] => coenzyme A [lipid particle] + ATP [lipid particle] + stearate [lipid particle]
   Genes: FAA1 [YOR317W]

166. fatty-acid--CoA ligase (octadecanoate), lipid particle (No2) (r_2204No2)
   0.0095785 prot_P30624 [cytoplasm] + pmet_r_2204 [lipid particle] => diphosphate [lipid particle] + AMP [lipid particle] + stearoyl-CoA [lipid particle]
   Genes: FAA1 [YOR317W]

167. fatty-acid--CoA ligase (octadecenoate), lipid particle (arm) (arm_r_2205)
   coenzyme A + ATP + oleate => pmet_r_2205  (lipid particle)
   Genes: FAA4 [YMR246W] or FAA1 [YOR317W]

168. fatty-acid--CoA ligase (octadecenoate), lipid particle (No1) (r_2205No1)
   0.0095785 prot_P47912 [cytoplasm] + pmet_r_2205 [lipid particle] => diphosphate [lipid particle] + AMP [lipid particle] + oleoyl-CoA [lipid particle]
   Genes: FAA4 [YMR246W]

169. fatty-acid--CoA ligase (octadecenoate), lipid particle (reversible) (arm) (arm_r_2205_REV)
   diphosphate + AMP + oleoyl-CoA => pmet_r_2205_REV  (lipid particle)
   Genes: FAA4 [YMR246W] or FAA1 [YOR317W]

170. fatty-acid--CoA ligase (octadecenoate), lipid particle (reversible) (No1) (r_2205_REVNo1)
   0.00079271 prot_P47912 [cytoplasm] + pmet_r_2205_REV [lipid particle] => coenzyme A [lipid particle] + ATP [lipid particle] + oleate [lipid particle]
   Genes: FAA4 [YMR246W]

171. fatty-acid--CoA ligase (octadecenoate), lipid particle (reversible) (No2) (r_2205_REVNo2)
   0.00079271 prot_P30624 [cytoplasm] + pmet_r_2205_REV [lipid particle] => coenzyme A [lipid particle] + ATP [lipid particle] + oleate [lipid particle]
   Genes: FAA1 [YOR317W]

172. fatty-acid--CoA ligase (octadecenoate), lipid particle (No2) (r_2205No2)
   0.0095785 prot_P30624 [cytoplasm] + pmet_r_2205 [lipid particle] => diphosphate [lipid particle] + AMP [lipid particle] + oleoyl-CoA [lipid particle]
   Genes: FAA1 [YOR317W]

173. fatty-acid--CoA ligase (hexadecenoate), peroxisome (No1) (r_2206No1)
   ATP [peroxisome] + coenzyme A [peroxisome] + palmitoleate [peroxisome] + 0.0095785 prot_P39518 [cytoplasm] => AMP [peroxisome] + diphosphate [peroxisome] + palmitoleoyl-CoA(4-) [peroxisome]
   Genes: FAA2 [YER015W]

174. acyl-CoA oxidase (palmitoleoyl-CoA) (No1) (r_2242No1)
   oxygen [peroxisome] + palmitoleoyl-CoA(4-) [peroxisome] + 3.2337e-05 prot_P13711 [cytoplasm] => hydrogen peroxide [peroxisome] + trans-2,cis-9-hexadecadienoyl-CoA [peroxisome]
   Genes: POX1 [YGL205W]

175. fatty-acid--CoA ligase (hexadecenoate), peroxisome (reversible) (No1) (r_2206_REVNo1)
   AMP [peroxisome] + diphosphate [peroxisome] + palmitoleoyl-CoA(4-) [peroxisome] + 0.00079271 prot_P39518 [cytoplasm] => ATP [peroxisome] + coenzyme A [peroxisome] + palmitoleate [peroxisome]
   Genes: FAA2 [YER015W]

176. fatty-acid--CoA ligase (octadecenoate), peroxisome (No1) (r_2208No1)
   ATP [peroxisome] + coenzyme A [peroxisome] + oleate [peroxisome] + 0.0095785 prot_P39518 [cytoplasm] => AMP [peroxisome] + diphosphate [peroxisome] + oleoyl-CoA [peroxisome]
   Genes: FAA2 [YER015W]

177. acyl-CoA oxidase (oleoyl-CoA) (No1) (r_2245No1)
   oleoyl-CoA [peroxisome] + oxygen [peroxisome] + 3.2337e-05 prot_P13711 [cytoplasm] => hydrogen peroxide [peroxisome] + trans-2,cis-9-octadecadienoyl-CoA [peroxisome]
   Genes: POX1 [YGL205W]

178. fatty-acid--CoA ligase (octadecenoate), peroxisome (reversible) (No1) (r_2208_REVNo1)
   AMP [peroxisome] + diphosphate [peroxisome] + oleoyl-CoA [peroxisome] + 0.00079271 prot_P39518 [cytoplasm] => ATP [peroxisome] + coenzyme A [peroxisome] + oleate [peroxisome]
   Genes: FAA2 [YER015W]

179. fatty-acid--CoA ligase (arachidate), cell envelope (No1) (r_2209No1)
   ATP [cell envelope] + coenzyme A [cell envelope] + arachidate [cell envelope] + 0.0095785 prot_P39002 [cytoplasm] => AMP [cell envelope] + diphosphate [cell envelope] + icosanoyl-CoA [cell envelope]
   Genes: FAA3 [YIL009W]

180. fatty-acid--CoA ligase (arachidate), cell envelope (reversible) (No1) (r_2209_REVNo1)
   AMP [cell envelope] + diphosphate [cell envelope] + icosanoyl-CoA [cell envelope] + 0.00079271 prot_P39002 [cytoplasm] => ATP [cell envelope] + coenzyme A [cell envelope] + arachidate [cell envelope]
   Genes: FAA3 [YIL009W]

181. fatty-acid--CoA ligase (behenate), cell envelope (No1) (r_2210No1)
   ATP [cell envelope] + coenzyme A [cell envelope] + behenate [cell envelope] + 0.0095785 prot_P39002 [cytoplasm] => AMP [cell envelope] + diphosphate [cell envelope] + docosanoyl-CoA [cell envelope]
   Genes: FAA3 [YIL009W]

182. fatty-acid--CoA ligase (behenate), cell envelope (reversible) (No1) (r_2210_REVNo1)
   AMP [cell envelope] + diphosphate [cell envelope] + docosanoyl-CoA [cell envelope] + 0.00079271 prot_P39002 [cytoplasm] => ATP [cell envelope] + coenzyme A [cell envelope] + behenate [cell envelope]
   Genes: FAA3 [YIL009W]

183. fatty-acid--CoA ligase (lignoceric acid), cell envelope (No1) (r_2211No1)
   ATP [cell envelope] + coenzyme A [cell envelope] + lignoceric acid [cell envelope] + 0.0095785 prot_P39002 [cytoplasm] => AMP [cell envelope] + diphosphate [cell envelope] + tetracosanoyl-CoA [cell envelope]
   Genes: FAA3 [YIL009W]

184. fatty-acid--CoA ligase (lignoceric acid), cell envelope (reversible) (No1) (r_2211_REVNo1)
   AMP [cell envelope] + diphosphate [cell envelope] + tetracosanoyl-CoA [cell envelope] + 0.00079271 prot_P39002 [cytoplasm] => ATP [cell envelope] + coenzyme A [cell envelope] + lignoceric acid [cell envelope]
   Genes: FAA3 [YIL009W]

185. fatty-acid--CoA ligase (cerotic acid), cell envelope (No1) (r_2212No1)
   ATP [cell envelope] + coenzyme A [cell envelope] + cerotic acid [cell envelope] + 0.0095785 prot_P39002 [cytoplasm] => AMP [cell envelope] + diphosphate [cell envelope] + hexacosanoyl-CoA [cell envelope]
   Genes: FAA3 [YIL009W]

186. fatty-acid--CoA ligase (cerotic acid), cell envelope (reversible) (No1) (r_2212_REVNo1)
   AMP [cell envelope] + diphosphate [cell envelope] + hexacosanoyl-CoA [cell envelope] + 0.00079271 prot_P39002 [cytoplasm] => ATP [cell envelope] + coenzyme A [cell envelope] + cerotic acid [cell envelope]
   Genes: FAA3 [YIL009W]